AGORA2 Haemophilus influenzae 86 028NP: Glycolysis/gluconeogenesis
Organism: Haemophilus influenzae 86 028NP
22 reactions and 20 genes.
Reactions are grouped by the subsystem they have in other AGORA2 strains.

1. Acetyl Coenzyme A Synthetase (ACS), EC 6.2.1.1
   Acetate + ATP + CoA -> Acetyl-CoA + AMP + Diphosphate  (cytoplasm)

2. pyruvate dehydrogenase (dihydrolipoamide) reversible (PDHbr), EC 2.3.1.12
   S-Acetyldihydrolipoamide + CoA <-> Acetyl-CoA + dihydrolipoamide  (cytoplasm)
   Genes: NTHI_RS08925

3. pyruvate dehydrogenase (dihydrolipoamide dehydrogenase) (PDHc), EC 1.8.1.4
   dihydrolipoamide + NAD+ -> H+ + lipoamide + NADH  (cytoplasm)
   Genes: NTHI_RS08930 or NTHI_RS08930

4. Enolase (ENO), EC 4.2.1.11
   D-Glycerate 2-phosphate <-> H2O + Phosphoenolpyruvate  (cytoplasm)
   Genes: 281310.6.1026_3.peg

5. Pyruvate Kinase (PYK), EC 2.7.1.40
   ADP + H+ + Phosphoenolpyruvate -> ATP + Pyruvate  (cytoplasm)
   Genes: 281310.6.1367_36.peg

6. L-Lactate Dehydrogenase (LDH_L), EC 1.1.1.27
   L-lactate + NAD+ <-> H+ + NADH + Pyruvate  (cytoplasm)
   Genes: NTHI_RS09470

7. fructose-1-phosphate kinase (FRUK), EC 2.7.1.56
   ATP + D-Fructose 1-phosphate -> ADP + D-Fructose 1,6-bisphosphate + H+  (cytoplasm)
   Genes: unknown gene and NTHI_RS02710

8. Fructose-Bisphosphate Aldolase (FBA), EC 4.1.2.13
   D-Fructose 1,6-bisphosphate <-> Dihydroxyacetone phosphate + Glyceraldehyde 3-phosphate  (cytoplasm)
   Genes: 281310.6.603_5.peg

9. Triose-Phosphate Isomerase (TPI), EC 5.3.1.1
   Dihydroxyacetone phosphate <-> Glyceraldehyde 3-phosphate  (cytoplasm)
   Genes: 281310.6.748_45.peg

10. Glyceraldehyde-3-Phosphate Dehydrogenase (GAPD), EC 1.2.1.12, 1.2.1.59
   Glyceraldehyde 3-phosphate + NAD+ + phosphate <-> 3-Phospho-D-glyceroyl phosphate + H+ + NADH  (cytoplasm)
   Genes: 281310.6.1_11.peg

11. Phosphoglycerate Kinase (PGK), EC 2.7.2.3
   3-Phospho-D-glycerate + ATP <-> 3-Phospho-D-glyceroyl phosphate + ADP  (cytoplasm)
   Genes: 281310.6.604_30.peg

12. Fructose-Bisphosphatase (FBP), EC 3.1.3.11
   D-Fructose 1,6-bisphosphate + H2O -> D-Fructose 6-phosphate + phosphate  (cytoplasm)
   Genes: 281310.6.1288_8.peg or 281310.6.737_10.peg

13. beta-D-Glucose 6-phosphate ketol-isomerase (G6PI3), EC 5.3.1.9
   beta-D-glucose 6-phosphate <-> D-Fructose 6-phosphate  (cytoplasm)
   Genes: NTHI_RS06960

14. Phosphofructokinase (PFK), EC 2.7.1.11
   ATP + D-Fructose 6-phosphate -> ADP + D-Fructose 1,6-bisphosphate + H+  (cytoplasm)
   Genes: 281310.6.1074_22.peg

15. Glucose-6-Phosphate Isomerase (PGI), EC 5.3.1.9
   D-Glucose 6-phosphate <-> D-Fructose 6-phosphate  (cytoplasm)
   Genes: 281310.6.1363_27.peg

16. aldose 1-epimerase (glucose), reversible (GALM1r), EC 5.1.3.3
   beta D-glucose <-> D-glucose  (cytoplasm)
   Genes: NTHI_RS04750 or NTHI_RS07695

17. Hexokinase (D-Glucose:ATP) (HEX1), EC 2.7.1.1, 2.7.1.2
   ATP + D-glucose -> ADP + D-Glucose 6-phosphate + H+  (cytoplasm)

18. alpha-D-Glucose 6-phosphate ketol-isomerase (G6PI), EC 5.3.1.9
   D-Glucose 6-phosphate <-> beta-D-glucose 6-phosphate  (cytoplasm)
   Genes: NTHI_RS06960

19. Phosphoglucomutase (PGMT), EC 5.4.2.2, 5.4.2.5, 5.4.2.8
   D-Glucose 1-phosphate <-> D-Glucose 6-phosphate  (cytoplasm)

20. glucose-1-phosphate adenylyltransferase (GLGC), EC 2.7.7.27
   ATP + D-Glucose 1-phosphate + H+ -> ADP alpha-D-glucoside(2-) + Diphosphate  (cytoplasm)
   Genes: NTHI_RS08390 and unknown gene

21. Phosphofructokinase (PFK_2), EC 2.7.1.11
   ATP + D-Tagatose 6-phosphate -> ADP + H+ + D-Tagatose 1,6-biphosphate  (cytoplasm)
   Genes: (NTHI_RS02710 and unknown gene) or NTHI_RS05540

22. Phosphoglycerate Mutase (PGM), EC 5.4.2.1, 5.4.2.11, 5.4.2.12
   D-Glycerate 2-phosphate <-> 3-Phospho-D-glycerate  (cytoplasm)
   Genes: 281310.6.850_33.peg